Fatty acid elongation in Sutterella parvirubra (metagenomic species pangenome msp_0801)
Subsystem of Gut microbiome atlas model msp_0801, a genome-scale metabolic model of Sutterella parvirubra (metagenomic species pangenome msp_0801). It holds 6 reactions.
The model file names no subsystems; reactions are grouped by the subsystem or pathway that their identifiers have in BiGG, VMH, KEGG or MetaCyc, so a group may be only a fragment of its pathway.

- (S)-3-Hydroxydodecanoyl-CoA ⇌ H2O + (2E)-Dodecenoyl-CoA in the cytosol. (S)-3-Hydroxydodecanoyl-CoA hydro-lyase (EC 4.2.1.17, 4.2.1.74), no gene assigned.
- (S)-3-Hydroxyhexadecanoyl-CoA ⇌ H2O + (2E)-Hexadecenoyl-CoA in the cytosol. (S)-3-Hydroxyhexadecanoyl-CoA hydro-lyase (EC 4.2.1.17, 4.2.1.74), no gene assigned.
- (S)-3-Hydroxytetradecanoyl-CoA ⇌ H2O + (2E)-Tetradecenoyl-CoA in the cytosol. (S)-3-Hydroxytetradecanoyl-CoA hydro-lyase (EC 4.2.1.17, 4.2.1.74), no gene assigned.
- (S)-Hydroxydecanoyl-CoA ⇌ H2O + (2E)-Decenoyl-CoA in the cytosol. (S)-Hydroxydecanoyl-CoA hydro-lyase (EC 4.2.1.17, 4.2.1.74), no gene assigned.
- (S)-Hydroxyoctanoyl-CoA ⇌ H2O + (2E)-Octenoyl-CoA in the cytosol. (S)-Hydroxyoctanoyl-CoA hydro-lyase (EC 4.2.1.17, 4.2.1.74), no gene assigned.
- (S)-Hydroxyhexanoyl-CoA ⇌ H2O + (2E)-Hexenoyl-CoA in the cytosol. (S)-Hydroxyhexanoyl-CoA hydro-lyase (EC 4.2.1.17, 4.2.1.74), no gene assigned.